Lactobacillus plantarum strain B21 (Tjmoutinho/Lactobacillus): Arginine and proline metabolism
Organism: Lactiplantibacillus plantarum
20 reactions and 18 genes.
The model file names no subsystems; reactions are grouped by the subsystem or pathway that their identifiers have in BiGG, VMH, KEGG or MetaCyc, so a group may be only a fragment of its pathway.

- H2O + H+ + Creatinine ⇌ NH3 + N-Methylhydantoin in the cytosol. Creatinine iminohydrolase (EC 3.5.4.1, 3.5.4.21), encoded by 1590_._144_._peg_._1226.
- NH3 + 2,5-Dioxopentanoate → H2O + H+ + 1-Pyrroline-4-hydroxy-2-carboxylate in the cytosol. 1-Pyrroline-4-hydroxy-2-carboxylate aminohydrolase (decyclizing) (EC 3.5.4.22), encoded by 1590_._144_._peg_._1224.
- H2O + NADP + gamma-glutamyl-gamma-butyraldehyde → NADPH + 2 H+ + gamma-Glutamyl-GABA in the cytosol. gamma-glutamyl-gamma aminobutyric acid dehydrogenase (EC 1.2.1.-), encoded by 1590_._144_._peg_._2251.
- 2-Oxoglutarate + N-Acetylornithine ⇌ L-Glutamate + 2-Acetamido-5-oxopentanoate in the cytosol. N2-Acetyl-L-ornithine:2-oxoglutarate aminotransferase (EC 2.6.1.11), encoded by 1590_._144_._peg_._472.
- ATP + L-Glutamate ⇌ ADP + L-Glutamyl 5-phosphate in the cytosol. ATP:L-glutamate 5-phosphotransferase (EC 2.7.2.11), encoded by 1590_._144_._peg_._14.
- NADPH + H+ + L-Glutamyl 5-phosphate → NADP + Phosphate + L-Glutamate5-semialdehyde in the cytosol. L-glutamate-5-semialdehyde:NADP+ 5-oxidoreductase (phosphorylating) (EC 1.2.1.41), encoded by 1590_._144_._peg_._15.
- L-Glutamate5-semialdehyde → H2O + H+ + 1-Pyrroline-5-carboxylate in the cytosol. L-glutamate 5-semialdehyde dehydratase (spontaneous), no gene assigned.
- NADP + L-Proline ⇌ NADPH + 2 H+ + 1-Pyrroline-5-carboxylate in the cytosol. L-Proline:NADP+ 5-oxidoreductase (EC 1.5.1.2), encoded by 1590_._144_._peg_._501.
- NAD + L-Proline ⇌ NADH + 2 H+ + 1-Pyrroline-5-carboxylate in the cytosol. L-Proline:NAD+ 5-oxidoreductase (EC 1.5.1.2), encoded by 1590_._144_._peg_._501.
- Acetyl-CoA + L-Glutamate → CoA + H+ + N-Acetyl-L-glutamate in the cytosol. Acetyl-CoA:L-glutamate N-acetyltransferase (EC 2.3.1.1), encoded by 1590_._144_._peg_._470.
- L-Glutamate + N-Acetylornithine ⇌ Ornithine + N-Acetyl-L-glutamate in the cytosol. N2-Acetyl-L-ornithine:L-glutamate N-acetyltransferase (EC 2.3.1.35), encoded by 1590_._144_._peg_._470.
- Ornithine + H+ → CO2 + Putrescine in the cytosol. L-ornithine carboxy-lyase (putrescine-forming) (EC 4.1.1.17), encoded by 1590_._144_._peg_._1478.
- L-Arginine + GABA ⇌ Ornithine + 4-Guanidinobutanoate in the cytosol. L-Arginine:4-aminobutanoate amidinotransferase (EC 2.1.4.1), encoded by 1590_._144_._peg_._2274 or 1590_._144_._peg_._3051 or 1590_._144_._peg_._3115.
- Ornithine + Carbamoylphosphate → Phosphate + H+ + Citrulline in the cytosol. Carbamoyl-phosphate:L-ornithine carbamoyltransferase (EC 2.1.3.3), encoded by 1590_._144_._peg_._473.
- ATP + N-Acetyl-L-glutamate ⇌ ADP + n-acetylglutamyl-phosphate in the cytosol. ATP:N-acetyl-L-glutamate 5-phosphotransferase (EC 2.7.2.8), encoded by 1590_._144_._peg_._471 or 1590_._144_._peg_._471.
- NADPH + H+ + n-acetylglutamyl-phosphate → NADP + Phosphate + 2-Acetamido-5-oxopentanoate in the cytosol. N-acetyl-L-glutamate-5-semialdehyde:NADP+ 5-oxidoreductase (phosphrylating) (EC 1.2.1.38), encoded by 1590_._144_._peg_._469.
- H2O + 4-Guanidinobutanamide → NH3 + 4-Guanidinobutanoate in the cytosol. 4-Guanidinobutanamide amidohydrolase (EC 3.5.1.4), encoded by 1590_._144_._peg_._403.
- Carbamoylphosphate + N-Acetylornithine → Phosphate + H+ + N-Acetyl-L-citrulline in the cytosol. carbamoyl-phosphate:N2-acetyl-L-ornithine carbamoyltransferase (EC 2.1.3.9), encoded by 1590_._144_._peg_._3050 or 1590_._144_._peg_._935.
- H2O + NAD + 4-Aminobutanal → NADH + 2 H+ + GABA in the cytosol. 4-aminobutanal:NAD+ 1-oxidoreductase (EC 1.2.1.-, 1.2.1.19, 1.2.1.3), encoded by 1590_._144_._peg_._2251.
- H2O + NAD + gamma-glutamyl-gamma-butyraldehyde → NADH + 2 H+ + gamma-Glutamyl-GABA in the cytosol. rxn05126 (EC 1.2.1.-), encoded by 1590_._144_._peg_._2251.